Organism: Rattus norvegicus
Category: Metabolic

Reactions
1. NADH + Dihydroxyacetone phosphate + Hydrogen Ion => NAD + Glycerol 3-phosphate; enzyme: Glycerol-3-phosphate dehydrogenase [NAD(+)], cytoplasmic (Gpd1l)
2. Eicosanoyl-CoA + Glycerol 3-phosphate => Coenzyme A + LPA(20:0/0:0); enzyme: Glycerol-3-phosphate acyltransferase 2, mitochondrial (Gpat2)
3. Transport: LPA(20:0/0:0) [Mitochondrial Outer Membrane] => LPA(20:0/0:0) [Endoplasmic Reticulum Membrane]
4. LPA(20:0/0:0) + Pentadecanoyl-CoA => Coenzyme A + PA(20:0/15:0); enzyme: 1-acylglycerol-3-phosphate O-acyltransferase 1
5. Water + PA(20:0/15:0) => DG(20:0/15:0/0:0) + Phosphate; enzyme: Lipin 2
6. Anteisotridecanoyl-CoA + DG(20:0/15:0/0:0) => Coenzyme A + TG(20:0/15:0/a-13:0); enzyme: Diacylglycerol O-acyltransferase (Dgat1)

Linked pathways
Glycolysis via Dihydroxyacetone phosphate

Proteins
Glycerol-3-phosphate dehydrogenase [NAD(+)] (Gpd1l, D3ZAP9); Glycerol-3-phosphate acyltransferase 2, mitochondrial (Gpat2, D3ZI76); 1-acylglycerol-3-phosphate O-acyltransferase 1; Lipin 2; Diacylglycerol O-acyltransferase 1 (Dgat1, Q9ERM3)

Metabolites
Anteisotridecanoyl-CoA; Coenzyme A; DG(20:0/15:0/0:0); Dihydroxyacetone phosphate; Eicosanoyl-CoA; Glycerol 3-phosphate; Hydrogen Ion; LPA(20:0/0:0); NAD; NADH; PA(20:0/15:0); Pentadecanoyl-CoA; Phosphate; TG(20:0/15:0/a-13:0); Water

Description
A triglyceride (TG, triacylglycerol, TAG, or triacylglyceride) is an ester derived from glycerol and three fatty acids. Triglycerides are the main constituents of body fat in humans and other animals, as well as vegetable fat. They are also present in the blood to enable the bidirectional transference of adipose fat and blood glucose from the liver, and are a major component of human skin oils (Wikipedia). De novo biosynthesis of triglycerides is also known as the phosphatidic acid pathway, and it is mainly associated with the liver and adipose tissue. All membrane-localized enzymes are coloured dark green in the image. First, dihydroxyacetone phosphate (or glycerone phosphate) from glycolysis is used by the cytosolic enzyme glycerol-3-phosphate dehydrogenase [NAD(+)] to synthesize sn-glycerol 3-phosphate. Second, the mitochondrial outer membrane enzyme glycerol-3-phosphate acyltransferase esterifies an acyl-group to the sn-1 position of sn-glycerol 3-phosphate to form 1-acyl-sn-glycerol 3-phosphate (lysophosphatidic acid or LPA). The next three steps are localized to the endoplasmic reticulum membrane. The enzyme 1-acyl-sn-glycerol-3-phosphate acyltransferase converts LPA into phosphatidic acid (1,2-diacyl-sn-glycerol 3-phosphate) by esterifying an acyl-group to the sn-2 position of the glycerol backbone. Next, magnesium-dependent phosphatidate phosphatase catalyzes the conversion of phosphatidic acid into diacylglycerol. Last, the enzyme diacylglycerol O-acyltransferase synthesizes triacylglycerol from diacylglycerol and a fatty acyl-CoA.

Pathway: De Novo Triacylglycerol Biosynthesis TG(20:0/15:0/a-13:0) (SMP0105430, PW106471)